AGORA2 Streptococcus pneumoniae SPN021198: Glycine, serine, alanine, and threonine metabolism
Organism: Streptococcus pneumoniae SPN021198
12 reactions and 10 genes.

reaction | equation | compartment | EC | gene rule | PMID
aspartate kinase, irreversible | L-aspartate + ATP → 4-Phospho-L-aspartate + ADP | cytosol | - | 869308.3.1578.peg | -
aspartate-semialdehyde dehydrogenase | L-Aspartate 4-semialdehyde + Nicotinamide adenine dinucleotide phosphate + hydrogenphosphate ⇌ 4-Phospho-L-aspartate + proton + Nicotinamide adenine dinucleotide phosphate - reduced | cytosol | 1.2.1.11 | 869308.3.1007_2.peg | -
Choline sulfate sulfohydrolase | Choline sulfate + Water → Choline + proton + sulfate | cytosol | 3.1.6.6 | SPN021198_RS01790 | -
homoserine dehydrogenase (NADH) | L-homoserine + Nicotinamide adenine dinucleotide ⇌ L-Aspartate 4-semialdehyde + proton + Nicotinamide adenine dinucleotide - reduced | cytosol | 1.1.1.3 | 869308.3.702.peg | -
homoserine dehydrogenase (NADPH) | L-homoserine + Nicotinamide adenine dinucleotide phosphate ⇌ L-Aspartate 4-semialdehyde + proton + Nicotinamide adenine dinucleotide phosphate - reduced | cytosol | 1.1.1.3 | 869308.3.702.peg | -
homoserine kinase | ATP + L-homoserine → ADP + proton + O-phosphonato-L-homoserine(2-) | cytosol | 2.7.1.39 | 869308.3.703_6.peg | -
Threonine Synthase | Water + O-phosphonato-L-homoserine(2-) → hydrogenphosphate + L-threonine | cytosol | 4.2.3.1 | 869308.3.68.peg | -
L-Threonine Deaminase | L-threonine → 2-Oxobutanoate + Ammonium | cytosol | 4.3.1.19 | 869308.3.1542_1.peg | -
3-Phospho-D-glycerateNAD+ 2-oxidoreductase | 3-Phospho-D-glycerate + Nicotinamide adenine dinucleotide ⇌ 3-phosphonatooxypyruvate(3-) + proton + Nicotinamide adenine dinucleotide - reduced | cytosol | 1.1.1.95 | - | -
Phosphoserine Transaminase | 3-phosphonatooxypyruvate(3-) + L-glutamate → 2-Oxoglutarate + O-Phospho-L-serine | cytosol | 2.6.1.52 | - | -
Phosphoserine Phosphatase (L-Serine) | Water + O-Phospho-L-serine → hydrogenphosphate + L-serine | cytosol | 3.1.3.3 | 869308.3.883_4.peg or 869308.3.884_4.peg | -
Glycine Hydroxymethyltransferase, Reversible | L-serine + 5,6,7,8-Tetrahydrofolate ⇌ Glycine + Water + 5,10-Methylenetetrahydrofolate | cytosol | 2.1.2.1 | 869308.3.998.peg | -